Exchange and demand reactions in Peptoniphilus harei ACS 146 V Sch2b
Subsystem of EMBL GEMs Peptoniphilus harei ACS 146 V Sch2b, a genome-scale metabolic model of Peptoniphilus harei ACS 146 V Sch2b. It holds 101 reactions.

Boundary reactions, extracellular space, both ways: (R)-Propane-1,2-diol; (S)-Propane-1,2-diol; H2O; 2',3'-Cyclic AMP; 2',3'-Cyclic CMP; 2',3'-Cyclic GMP; Meso-2,6-Diaminoheptanedioate; H+; 2-Phosphoglycolate; L-Leucine; 3'-AMP; 3'-cmp; 3-Oxoadipate; 4-Aminobenzoate; L-Alanine; Chloride; Acetaldehyde; Phosphate; Riboflavin; Ammonium; Adenine; L-Malate; D-Alanyl-D-alanine; D-Alanine; L-Arginine; Cys-Gly; D Arabinose; Fe3+; L-Lysine; Ornithine; Potassium; Butyrate (n-C4:0); Benzoate; Calcium; 1,5-Diaminopentane; Citrate; Magnesium; Mn2+; Co2+; Zinc; Succinate; Formate; CO2; Cu2+; O2; L-Glutamate; D-Lactate; D-Fructose 6-phosphate; Fe2+; Formamide; Folate; Fumarate; D-Glucose 1-phosphate; Sn-Glycero-3-phosphoethanolamine; Galactitol; Glycine betaine; Glycolate; Guanine; Hydrogen sulfide; L-Histidine; Hypoxanthine; Indole 3 acetaldehyde; L-Isoleucine; Indole; Myo-Inositol; L-alanine-L-glutamate; L-Lactate; D-Mannose 1-phosphate; D-Mannose 6-phosphate; Two linked disacharide pentapeptide murein units (uncrosslinked, middle of chain); Two disacharide linked murein units, pentapeptide crosslinked tetrapeptide (A2pm->D-ala) (middle of chain); Two disacharide linked murein units, pentapeptide corsslinked tripeptide (A2pm->A2pm) (middle of chain); Three linked disacharide pentapeptide murein units (uncrosslinked, middle of chain); Three disacharide linked murein units (pentapeptide crosslinked tetrapeptide (A2pm->D-ala) tetrapeptide corsslinked tetrapeptide (A2pm->D-ala)) (middle of chain); Two disacharide linked murein units, tetrapeptide corsslinked tetrapeptide (A2pm->D-ala) (middle of chain); Three disacharide linked murein units (tetrapeptide crosslinked tetrapeptide (A2pm->D-ala) & tetrapeptide corsslinked tetrapeptide (A2pm->D-ala)) (middle of chain); Two linked disacharide pentapeptide and tetrapeptide murein units (uncrosslinked, middle of chain); Two linked disacharide tetrapeptide murein units (uncrosslinked, middle of chain); Two linked disacharide tetrapeptide and tripeptide murein units (uncrosslinked, middle of chain); Two linked disacharide pentapeptide and tripeptide murein units (uncrosslinked, middle of chain); L-Methionine; Undecaprenyl-diphospho-N-acetylmuramoyl-(N-acetylglucosamine)-L-ala-D-glu-meso-2,6-diaminopimeloyl-D-ala-D-ala; Undecaprenyl diphosphate; NMN; Nitrite; Phthiocerol dimycocerosate A (Mtb); (R)-Pantothenate; Propanal; Putrescine; Quinate; Sulfate; L-Tyrosine; L-Valine; Urea; Sulfur; L-tartrate; Undecaprenyl phosphate; Xanthine; D-Xylose.

Boundary reactions, cytosol, leaves the system: 4-Hydroxy-benzyl alcohol; 5'-deoxyribose.